Reactions with no subsystem in an organism or community that the file does not name
Subsystem of s_thermophilus_LMD_9 (BioSystemsUM/lab_models), a genome-scale metabolic model of an organism or community that the file does not name. It holds 20 reactions and 30 genes.

- H2O + Sucrose => Beta-D-fructose + Alpha D-glucose in the cytoplasm. Sucrose glucohydrolase (glc-A) (EC 3.2.1.26), encoded by STER_0521.
- Bicarbonate + ATP + 2 H+ => Carboxyphosphate + ADP in the cytoplasm. R10948_(ATP+HCO3-+2H+=>ADP+Carboxyphosphate) (EC 6.3.5.5), encoded by STER_0270 and STER_1606.
- Carboxyphosphate + Ammonium => Phosphate + 3 H+ + Carbamate in the cytoplasm. R10949_(Ammonia+Carboxyphosphate=>Carbamate+Orthophosphate+3H+) (EC 6.3.5.5), encoded by STER_1606 and STER_0270.
- (3R)-3-Hydroxyacyl-acyl-carrier protein <=> H2O + trans-2,3-Dehydroacyl-[acyl-carrier protein] in the cytoplasm. R10208_((3R)-3-Hydroxyacyl-[acyl-carrierprotein]<=>trans-2,3-Dehydroacyl-[acyl-carrierprotein]+H2O) (EC 4.2.1.59), encoded by STER_0684.
- Arsenic acid + Glutaredoxin <=> H2O + Arsenite + Glutaredoxin disulfide in the cytoplasm. R05747_(Arsenicacid+Glutaredoxin<=>Arsenite+Glutaredoxindisulfide+H2O) (EC 1.20.4.1), encoded by STER_0926 or STER_1439.
- Reduced thioredoxin + L-Methionine (S)-S-oxide => Oxidized thioredoxin + H2O + L-Methionine in the cytoplasm. R07606_(L-Methionine(S)-S-oxide+Thioredoxin=>L-Methionine+Thioredoxindisulfide+H2O) (EC 1.8.4.11), encoded by STER_1192 or STER_0203.
- L-Homocysteine + S-Methyl-L-methionine => H+ + 2 L-Methionine in the cytoplasm. Homocysteine Methyltransferase (EC 2.1.1.10), encoded by STER_1823.
- 2 H+ + O2 + 2 NADH => 2 H2O + 2 NAD+ in the cytoplasm. Oxygen Reduction (Oxygen+2NADH+2H+=>2H2O+2NAD+) (EC 1.6.99.3), encoded by STER_1633 or STER_0915.
- H2O + Diphosphate => 2 Phosphate + H+ in the cytoplasm. Inorganic diphosphatase (EC 3.6.1.1), encoded by STER_1313 or STER_1675.
- Phosphatidylglycerol L rhamnosus + L-Lysine-tRNA (Lys) => 1 lysyl phosphatidyl glycerol L rhamnosus + TRNA(Lys) + H+ in the cytoplasm. Lysylphosphatidyl glycerol synthetase L rhamnosus (EC 2.3.2.3), encoded by STER_0681.
- O-Acetyl-L-serine + Reduced thioredoxin + Thiosulfate => Oxidized thioredoxin + H+ + L-Cysteine + Acetate + Sulfite in the cytoplasm. Cysteine synthase, thioredoxin (EC 2.5.1.47, 2.5.1.49), encoded by STER_1942 or STER_1554 or STER_1230.
- H+ + NADPH + (S)-2-Acetolactate => (R)-2,3-Dihydroxy-3-methylbutanoate + NADP+ in the cytoplasm. Acetohydroxy acid isomeroreductase  mitochondrial (EC 1.1.1.86), encoded by STER_0143.
- D-O-Phosphoserine + H2O => D-Serine + Phosphate in the cytoplasm. Phosphoserine phosphatase  D serine (EC 3.1.3.3), encoded by STER_1818.
- GTP + H2O => H+ + 2-Amino-4-hydroxy-6-(erythro-1,2,3-trihydroxypropyl)dihydropteridine triphosphate + Formate in the cytoplasm. GTP cyclohydrolase I, nuclear (EC 3.5.4.16), encoded by STER_0376.
- NADP+ + (3R)-3-Hydroxyacyl-acyl-carrier protein <=> H+ + 3-Oxoacyl-[acyl-carrier protein] + NADPH in the cytoplasm. R02767_((3R)-3-Hydroxyacyl-[acyl-carrierprotein]+NADP+<=>3-Oxoacyl-[acyl-carrierprotein]+NADPH+H+) (EC 1.1.1.100), encoded by STER_1112.
- O Acetyl L homoserine + Methanethiol => H+ + Acetate + L-Methionine in the cytoplasm. O acetylhomoserine  thiol  lyase (EC 2.5.1.49), encoded by STER_1942.
- H+ [extracellular] + Lactose [extracellular] => Lactose [cytoplasm] + H+ [cytoplasm]. T05231_(1.0Lactose(EXTR)+1.0H+(EXTR)=>1.0Lactose(CYTOP)+1.0H+(CYTOP)), encoded by STER_0098.
- ATP [cytoplasm] + Thiamin [extracellular] + H2O [cytoplasm] => ADP [cytoplasm] + Phosphate [cytoplasm] + H+ [cytoplasm] + Thiamin [cytoplasm]. T01846_(1.0Thiamine(EXTR)+1.0ATP(CYTOP)+1.0H2O(CYTOP)=>1.0Thiamine(CYTOP)+1.0Orthophosphate(CYTOP)+1.0ADP(CYTOP)+H+), encoded by STER_1608.
- ATP [cytoplasm] + Phosphate [extracellular] + H2O [cytoplasm] => ADP [cytoplasm] + 2 Phosphate [cytoplasm] + H+ [cytoplasm]. T01204_(1.0Orthophosphate(EXTR)+1.0ATP(CYTOP)+1.0H2O(CYTOP)=>2.0Orthophosphate(CYTOP)+1.0ADP(CYTOP)+H+), encoded by STER_0400 or STER_1269.
- ATP [cytoplasm] + 3 H+ [cytoplasm] + H2O [cytoplasm] <=> ADP [cytoplasm] + Phosphate [cytoplasm] + 4 H+ [extracellular]. T F ATPase (1.0ATP(CYTOP)+1.0H2O(CYTOP)+3.0H+(CYTOP)<=>1.0Orthophosphate(CYTOP)+1.0ADP(CYTOP)+4.0H+(EXTR)), encoded by STER_0372 and STER_0788 and STER_0466 and STER_0777 and STER_0295.